A KEGG organism pathway
Organism: Bacillus sp. B25(2016b) (Prokaryotes > Bacteria > Bacilli > Bacillus)
Projected from a reference pathway through KEGG orthologs, so not all of it need apply to this organism.
Only part of this genome's gene assignments is listed here.

## Reactions
* Thiamine => 4-Amino-5-hydroxymethyl-2-methylpyrimidine + 5-(2-Hydroxyethyl)-4-methylthiazole. Thiamine + H2O <=> 4-Amino-5-hydroxymethyl-2-methylpyrimidine + 5-(2-Hydroxyethyl)-4-methylthiazole + H+ (R02133, EC 3.5.99.2). Catalysed by thiaminase (transcriptional activator TenA): BAQ53_03415.
* 4-Amino-5-aminomethyl-2-methylpyrimidine => 4-Amino-5-hydroxymethyl-2-methylpyrimidine. 4-Amino-5-aminomethyl-2-methylpyrimidine + H2O <=> 4-Amino-5-hydroxymethyl-2-methylpyrimidine + Ammonia (R09993, EC 3.5.99.2). Catalysed by thiaminase (transcriptional activator TenA): BAQ53_03415.
* [Enzyme]-cysteine + L-Cysteine => [Enzyme]-S-sulfanylcysteine. [Enzyme]-cysteine + L-Cysteine <=> [Enzyme]-S-sulfanylcysteine + L-Alanine (R07460, EC 2.8.1.7). Catalysed by cysteine desulfurase: BAQ53_20675, BAQ53_21710.

The pathway described above: Thiamine metabolism - Bacillus sp. B25(2016b)
KEGG pathway babz00730
Class: Metabolism > Metabolism of cofactors and vitamins
